One subsystem of Path2Models BMID000000142076, a genome-scale metabolic model of Mycoplasma genitalium M2288: 2 reactions and 2 genes.
The model assigns no subsystems; reactions are grouped by the KEGG pathway of their KEGG reaction, so a group may be only a fragment of its pathway. Arrows are two-way because the pipeline did not curate directions.

reaction | equation | compartment | EC | gene rule | PMID
L-cysteine:[ThiI] sulfurtransferase | L-cysteine zwitterion + [Enzyme]-cysteine ⇌ L-alanine zwitterion + [Enzyme]-S-sulfanylcysteine | intracellular | 2.8.1.7 | CM5_01985 | -
R07461 | [Enzyme]-S-sulfanylcysteine + C15813 ⇌ C15814 | intracellular | - | CM5_02210 | -

Genes: CM5_02210, CM5_01985

Subsystem: Thiamine metabolism